One subsystem of AGORA2 Acinetobacter calcoaceticus TG19585, a genome-scale metabolic model of Acinetobacter calcoaceticus TG19585, version 2.01: 15 reactions and 24 genes.

reaction | equation | compartment | EC | gene rule | PMID
5aizc decarboxylase | 5-amino-1-(5-phospho-D-ribosyl)imidazole-4-carboxylate + H+ -> 5-amino-1-(5-phospho-D-ribosyl)imidazole + CO2 | cytosol | 4.1.1.21 | (B789_RS0100525 and B789_RS0100520) or B789_RS0100520 or B789_RS0100525 | -
5-Hydroxyisourate amidohydrolase | 5-Hydroxyisourate + H2O <-> 5-Hydroxy-2-oxo-4-ureido-2,5-dihydro-1H-imidazole-5-carboxylate + H+ | cytosol | - | B789_RS0109965 or B789_RS0112530 or pyrC | -
Adenosine Deaminase | Adenosine + H2O + H+ -> Inosine + Ammonium | cytosol | 3.5.4.4 | WP_017387675.1 or WP_005041965.1 or B789_RS0100325 or B789_RS0112645 | -
Purine-Nucleoside Phosphorylase (Inosine) | Inosine + phosphate <-> Hypoxanthine + alpha-D-Ribose 1-phosphate | cytosol | 2.4.2.1, 2.4.2.15 | B789_RS0110995 | -
Purine-Nucleoside Phosphorylase (Deoxyinosine) | Deoxyinosine + phosphate <-> 2-Deoxy-D-ribose 1-phosphate + Hypoxanthine | cytosol | 2.4.2.1, 2.4.2.4 | B789_RS0110995 | -
Purine-Nucleoside Phosphorylase (Deoxyadenosine) | 2-deoxyadenosine + phosphate <-> 2-Deoxy-D-ribose 1-phosphate + Adenine | cytosol | 2.4.2.1 | B789_RS0110995 | -
Purine-Nucleoside Phosphorylase (Deoxyguanosine) | Deoxyguanosine + phosphate <-> 2-Deoxy-D-ribose 1-phosphate + Guanine | cytosol | 2.4.2.1, 2.4.2.4 | B789_RS0110995 | -
Guanine Deaminase | Guanine + H2O + H+ -> Ammonium + Xanthine | cytosol | 3.5.4.3 | (WP_017387706.1 or B789_RS0100570) or (WP_005041965.1 or B789_RS0100325 or B789_RS0112645 or WP_017387675.1) | -
xanthine phosphoribosyltransferase | 5-Phospho-alpha-D-ribose 1-diphosphate + Xanthine -> Diphosphate + Xanthosine 5-phosphate | cytosol | 2.4.2.22, 2.4.2.8 | B789_RS0100580 or (DY143_RS16400 or B789_RS0105935) | -
Xanthine:NAD+ Oxidoreductase | H2O + NAD+ + Xanthine -> H+ + NADH + Urate | cytosol | 1.17.1.4 | B789_RS0102670 and B789_RS0102670 and B789_RS0102675 | -
Purine-Nucleoside Phosphorylase (Guanosine) | Guanosine + phosphate <-> Guanine + alpha-D-Ribose 1-phosphate | cytosol | 2.4.2.1, 2.4.2.15 | B789_RS0110995 | -
adenosine hydrolase | Adenosine + H2O -> Adenine + D-ribose | cytosol | 3.2.2.8 | WP_004643511.1 or B789_RS0102800 | -
allantoinase | Allantoin + H2O -> allantoate + H+ | cytosol | 3.5.2.5 | WP_017388946.1 | -
Allantoate amidinohydrolase | allantoate + H2O <-> (-)-Ureidoglycolate + Urea | cytosol | 3.5.3.4 | (B789_RS0111310 or WP_017388940.1) or WP_017388910.1 | -
5-Nucleotidase (IMP) | H2O + IMP -> Inosine + phosphate | cytosol | 3.1.3.5, 3.1.3.99 | B789_RS0116375 | -

Genes: B789_RS0100525, B789_RS0100520, B789_RS0109965, B789_RS0112530, pyrC, WP_017387675.1, WP_005041965.1, B789_RS0100325, B789_RS0112645, WP_004643511.1, B789_RS0102800, B789_RS0111310, WP_017388940.1, WP_017388910.1, WP_017388946.1, WP_017387706.1, B789_RS0100570, B789_RS0116375, B789_RS0110995, B789_RS0100580, DY143_RS16400, B789_RS0105935, B789_RS0102670, B789_RS0102675

Subsystem: Purine catabolism